AGORA2 Campylobacter coli LMG 9860: Fructose and mannose metabolism
Organism: Campylobacter coli LMG 9860
9 reactions and 9 genes.

1. D-Fructose 1-Phosphate D-Glyceraldehyde-3-Phosphate-Lyase (FBA2), EC 4.1.2.13
   D-Fructose 1-phosphate ⇌ Dihydroxyacetone phosphate + D-Glyceraldehyde  (cytosol)
   Genes: CCO88_RS06395

2. L-fuculose 1-phosphate aldolase (FCLPA), EC 4.1.2.17
   L-Fuculose 1-phosphate ⇌ Dihydroxyacetone phosphate + (S)-lactaldehyde  (cytosol)

3. L-fucose isomerase (FCI), EC 5.3.1.25
   L-fucose ⇌ L-fuculose  (cytosol)

4. L-fuculokinase (FCLK), EC 2.7.1.51
   ATP + L-fuculose → ADP + L-Fuculose 1-phosphate + H+  (cytosol)

5. GDP-D-Mannose Dehydratase (GMAND), EC 4.2.1.47
   GDP-alpha-D-mannose(2-) → GDP-4-dehydro-6-deoxy-alpha-D-mannose(2-) + H2O  (cytosol)
   Genes: WP_002839744.1 or CCO88_RS06170

6. GDP-L-Fucose Synthase (GFUCS), EC 1.1.1.271
   GDP-4-dehydro-6-deoxy-alpha-D-mannose(2-) + H+ + NADPH → GDP-L-fucose(2-) + NADP+  (cytosol)
   Genes: CCO88_RS06165

7. Phosphomannomutase (PMANM), EC 5.4.2.8
   D-Mannose 1-phosphate ⇌ D-Mannose 6-phosphate  (cytosol)
   Genes: CCO88_RS00070

8. salicylaldehyde:NAD+ oxidoreductase (SCALDOR)
   H2O + NAD+ + Salicylaldehyde ⇌ 2 H+ + NADH + Salicylic acid, o-Hydroxybenzoic acid  (cytosol)
   Genes: WP_002797156.1 or CCO88_RS08630

9. xylose isomerase (XYLI2), EC 5.3.1.5
   D-glucose ⇌ D-Fructose  (cytosol)
   Genes: WP_002784137.1 or CCO88_RS03255

Genes: CCO88_RS06395, CCO88_RS06165, WP_002839744.1, CCO88_RS06170, CCO88_RS00070, WP_002797156.1, CCO88_RS08630, WP_002784137.1, CCO88_RS03255